Lightreactions in an organism or community that the file does not name (part 61 of 70)
Subsystem of Model Exported from COBRA Toolbox (emilpaulitz/PCM), a genome-scale metabolic model of an organism or community that the file does not name. It holds 7 reactions and 125 genes.

(continued) ATTanz_1_3G30260 and ATTanz_1_3G46540 and ATTanz_1_4G14150 and AtCg00070 and AtCg00080 and AtCg00220 and AtCg00270 and AtCg00300 and AtCg00550 and AtCg00560 and AtCg00570 and AtCg00580 and AtCg00690 and AtCg00700) or (ATTanz_1_CG10360 and ATTanz_1_CG10590 and ATTanz_1_CG10930 and ATTanz_1_CG11360 and ATTanz_1_1G15490 and ATTanz_1_1G42390 and ATTanz_1_1G59910 and ATTanz_1_1G70640 and ATTanz_1_2G14190 and ATTanz_1_2G29960 and ATTanz_1_3G30260 and ATTanz_1_3G46540 and ATTanz_1_4G14150 and AtCg00070 and AtCg00080 and AtCg00220 and AtCg00270 and AtCg00300 and AtCg00550 and AtCg00560 and AtCg00570 and AtCg00580 and AtCg00690 and AtCg00700) or (ATTanz_1_CG10300 and ATTanz_1_CG10430 and ATTanz_1_CG11250 and ATTanz_1_CG11260 and ATTanz_1_1G15490 and ATTanz_1_1G42390 and ATTanz_1_1G59910 and ATTanz_1_1G70640 and ATTanz_1_2G14190 and ATTanz_1_2G29960 and ATTanz_1_3G30260 and ATTanz_1_3G46540 and ATTanz_1_4G14150 and AtCg00070 and AtCg00080 and AtCg00220 and AtCg00270 and AtCg00300 and AtCg00550 and AtCg00560 and AtCg00570 and AtCg00580 and AtCg00690 and AtCg00700) or (ATTanz_1_CG10300 and ATTanz_1_CG10430 and ATTanz_1_CG11160 and ATTanz_1_CG11350 and ATTanz_1_1G15490 and ATTanz_1_1G42390 and ATTanz_1_1G59910 and ATTanz_1_1G70640 and ATTanz_1_2G14190 and ATTanz_1_2G29960 and ATTanz_1_3G30260 and ATTanz_1_3G46540 and ATTanz_1_4G14150 and AtCg00070 and AtCg00080 and AtCg00220 and AtCg00270 and AtCg00300 and AtCg00550 and AtCg00560 and AtCg00570 and AtCg00580 and AtCg00690 and AtCg00700) or (ATTanz_1_CG10300 and ATTanz_1_CG10430 and ATTanz_1_CG11150 and ATTanz_1_CG11360 and ATTanz_1_1G15490 and ATTanz_1_1G42390 and ATTanz_1_1G59910 and ATTanz_1_1G70640 and ATTanz_1_2G14190 and ATTanz_1_2G29960 and ATTanz_1_3G30260 and ATTanz_1_3G46540 and ATTanz_1_4G14150 and AtCg00070 and AtCg00080 and AtCg00220 and AtCg00270 and AtCg00300 and AtCg00550 and AtCg00560 and AtCg00570 and AtCg00580 and AtCg00690 and AtCg00700) or (ATTanz_1_CG10190 and ATTanz_1_CG10540 and ATTanz_1_CG11250 and ATTanz_1_CG11260 and ATTanz_1_1G15490 and ATTanz_1_1G42390 and ATTanz_1_1G59910 and ATTanz_1_1G70640 and ATTanz_1_2G14190 and ATTanz_1_2G29960 and ATTanz_1_3G30260 and ATTanz_1_3G46540 and ATTanz_1_4G14150 and AtCg00070 and AtCg00080 and AtCg00220 and AtCg00270 and AtCg00300 and AtCg00550 and AtCg00560 and AtCg00570 and AtCg00580 and AtCg00690 and AtCg00700) or (ATTanz_1_CG10190 and ATTanz_1_CG10540 and ATTanz_1_CG11160 and ATTanz_1_CG11350 and ATTanz_1_1G15490 and ATTanz_1_1G42390 and ATTanz_1_1G59910 and ATTanz_1_1G70640 and ATTanz_1_2G14190 and ATTanz_1_2G29960 and ATTanz_1_3G30260 and ATTanz_1_3G46540 and ATTanz_1_4G14150 and AtCg00070 and AtCg00080 and AtCg00220 and AtCg00270 and AtCg00300 and AtCg00550 and AtCg00560 and AtCg00570 and AtCg00580 and AtCg00690 and AtCg00700) or (ATTanz_1_CG10190 and ATTanz_1_CG10540 and ATTanz_1_CG11150 and ATTanz_1_CG11360 and ATTanz_1_1G15490 and ATTanz_1_1G42390 and ATTanz_1_1G59910 and ATTanz_1_1G70640 and ATTanz_1_2G14190 and ATTanz_1_2G29960 and ATTanz_1_3G30260 and ATTanz_1_3G46540 and ATTanz_1_4G14150 and AtCg00070 and AtCg00080 and AtCg00220 and AtCg00270 and AtCg00300 and AtCg00550 and AtCg00560 and AtCg00570 and AtCg00580 and AtCg00690 and AtCg00700) or (ATTanz_1_CG10040 and ATTanz_1_CG10590 and ATTanz_1_CG11260 and ATTanz_1_CG11350 and ATTanz_1_1G15490 and ATTanz_1_1G42390 and ATTanz_1_1G59910 and ATTanz_1_1G70640 and ATTanz_1_2G14190 and ATTanz_1_2G29960 and ATTanz_1_3G30260 and ATTanz_1_3G46540 and ATTanz_1_4G14150 and AtCg00070 and AtCg00080 and AtCg00220 and AtCg00270 and AtCg00300 and AtCg00550 and AtCg00560 and AtCg00570 and AtCg00580 and AtCg00690 and AtCg00700) or (ATTanz_1_CG10040 and ATTanz_1_CG10590 and ATTanz_1_CG11250 and ATTanz_1_CG11360 and ATTanz_1_1G15490 and ATTanz_1_1G42390 and ATTanz_1_1G59910 and ATTanz_1_1G70640 and ATTanz_1_2G14190 and ATTanz_1_2G29960 and ATTanz_1_3G30260 and ATTanz_1_3G46540 and ATTanz_1_4G14150 and AtCg00070 and AtCg00080 and AtCg00220 and AtCg00270 and AtCg00300 and AtCg00550 and AtCg00560 and AtCg00570 and AtCg00580 and AtCg00690 and AtCg00700) or (ATTanz_1_CG10040 and ATTanz_1_CG10590 and ATTanz_1_CG11160 and ATTanz_1_CG11450 and ATTanz_1_1G15490 and ATTanz_1_1G42390 and ATTanz_1_1G59910 and ATTanz_1_1G70640 and ATTanz_1_2G14190 and ATTanz_1_2G29960 and ATTanz_1_3G30260 and ATTanz_1_3G46540 and ATTanz_1_4G14150 and AtCg00070 and AtCg00080 and AtCg00220 and AtCg00270 and AtCg00300 and AtCg00550 and AtCg00560 and AtCg00570 and AtCg00580 and AtCg00690 and AtCg00700) or (ATTanz_1_CG10040 and ATTanz_1_CG10590 and ATTanz_1_CG11150 and ATTanz_1_CG11460 and ATTanz_1_1G15490 and ATTanz_1_1G42390 and ATTanz_1_1G59910 and ATTanz_1_1G70640 and ATTanz_1_2G14190 and ATTanz_1_2G29960 and ATTanz_1_3G30260 and ATTanz_1_3G46540 and ATTanz_1_4G14150 and AtCg00070 and AtCg00080 and AtCg00220 and AtCg00270 and AtCg00300 and AtCg00550 and AtCg00560 and AtCg00570 and AtCg00580 and AtCg00690 and AtCg00700) or (ATTanz_1_CG10300 and ATTanz_1_CG10540 and ATTanz_1_CG11040 and ATTanz_1_CG11350 and ATTanz_1_1G15490 and ATTanz_1_1G42390 and ATTanz_1_1G59910 and ATTanz_1_1G70640 and ATTanz_1_2G14190 and ATTanz_1_2G29960 and ATTanz_1_3G30260 and ATTanz_1_3G46540 and ATTanz_1_4G14150 and AtCg00070 and AtCg00080 and AtCg00220 and AtCg00270 and AtCg00300 and AtCg00550 and AtCg00560 and AtCg00570 and AtCg00580 and AtCg00690 and AtCg00700) or (ATTanz_1_CG10300 and ATTanz_1_CG10540 and ATTanz_1_CG11030 and ATTanz_1_CG11360 and ATTanz_1_1G15490 and ATTanz_1_1G42390 and ATTanz_1_1G59910 and ATTanz_1_1G70640 and ATTanz_1_2G14190 and ATTanz_1_2G29960 and ATTanz_1_3G30260 and ATTanz_1_3G46540 and ATTanz_1_4G14150 and AtCg00070 and AtCg00080 and AtCg00220 and AtCg00270 and AtCg00300 and AtCg00550 and AtCg00560 and AtCg00570 and AtCg00580 and AtCg00690 and AtCg00700) or (ATTanz_1_CG10300 and ATTanz_1_CG10540 and ATTanz_1_CG10940 and ATTanz_1_CG11450 and ATTanz_1_1G15490 and ATTanz_1_1G42390 and ATTanz_1_1G59910 and ATTanz_1_1G70640 and ATTanz_1_2G14190 and ATTanz_1_2G29960 and ATTanz_1_3G30260 and ATTanz_1_3G46540 and ATTanz_1_4G14150 and AtCg00070 and AtCg00080 and AtCg00220 and AtCg00270 and AtCg00300 and AtCg00550 and AtCg00560 and AtCg00570 and AtCg00580 and AtCg00690 and AtCg00700) or (ATTanz_1_CG10300 and ATTanz_1_CG10540 and ATTanz_1_CG10930 and ATTanz_1_CG11460 and ATTanz_1_1G15490 and ATTanz_1_1G42390 and ATTanz_1_1G59910 and ATTanz_1_1G70640 and ATTanz_1_2G14190 and ATTanz_1_2G29960 and ATTanz_1_3G30260 and ATTanz_1_3G46540 and ATTanz_1_4G14150 and AtCg00070 and AtCg00080 and AtCg00220 and AtCg00270 and AtCg00300 and AtCg00550 and AtCg00560 and AtCg00570 and AtCg00580 and AtCg00690 and AtCg00700) or (ATTanz_1_CG10300 and ATTanz_1_CG10430 and ATTanz_1_CG10930 and ATTanz_1_CG11570 and ATTanz_1_1G15490 and ATTanz_1_1G42390 and ATTanz_1_1G59910 and ATTanz_1_1G70640 and ATTanz_1_2G14190 and ATTanz_1_2G29960 and ATTanz_1_3G30260 and ATTanz_1_3G46540 and ATTanz_1_4G14150 and AtCg00070 and AtCg00080 and AtCg00220 and AtCg00270 and AtCg00300 and AtCg00550 and AtCg00560 and AtCg00570 and AtCg00580 and AtCg00690 and AtCg00700) or (ATTanz_1_CG10190 and ATTanz_1_CG10540 and ATTanz_1_CG10930 and ATTanz_1_CG11570 and ATTanz_1_1G15490 and ATTanz_1_1G42390 and ATTanz_1_1G59910 and ATTanz_1_1G70640 and ATTanz_1_2G14190 and ATTanz_1_2G29960 and ATTanz_1_3G30260 and ATTanz_1_3G46540 and ATTanz_1_4G14150 and AtCg00070 and AtCg00080 and AtCg00220 and AtCg00270 and AtCg00300 and AtCg00550 and AtCg00560 and AtCg00570 and AtCg00580 and AtCg00690 and AtCg00700) or (ATTanz_1_CG10190 and ATTanz_1_CG10430 and ATTanz_1_CG11260 and ATTanz_1_CG11350 and ATTanz_1_1G15490 and ATTanz_1_1G42390 and ATTanz_1_1G59910 and ATTanz_1_1G70640 and ATTanz_1_2G14190 and ATTanz_1_2G29960 and ATTanz_1_3G30260 and ATTanz_1_3G46540 and ATTanz_1_4G14150 and AtCg00070 and AtCg00080 and AtCg00220 and AtCg00270 and AtCg00300 and AtCg00550 and AtCg00560 and AtCg00570 and AtCg00580 and AtCg00690 and AtCg00700) or (ATTanz_1_CG10190 and ATTanz_1_CG10430 and ATTanz_1_CG11250 and ATTanz_1_CG11360 and ATTanz_1_1G15490 and ATTanz_1_1G42390 and ATTanz_1_1G59910 and ATTanz_1_1G70640 and ATTanz_1_2G14190 and ATTanz_1_2G29960 and ATTanz_1_3G30260 and ATTanz_1_3G46540 and ATTanz_1_4G14150 and AtCg00070 and AtCg00080 and AtCg00220 and AtCg00270 and AtCg00300 and AtCg00550 and AtCg00560 and AtCg00570 and AtCg00580 and AtCg00690 and AtCg00700) or (ATTanz_1_CG10190 and ATTanz_1_CG10430 and ATTanz_1_CG11160 and ATTanz_1_CG11450 and ATTanz_1_1G15490 and ATTanz_1_1G42390 and ATTanz_1_1G59910 and ATTanz_1_1G70640 and ATTanz_1_2G14190 and ATTanz_1_2G29960 and ATTanz_1_3G30260 and ATTanz_1_3G46540 and ATTanz_1_4G14150 and AtCg00070 and AtCg00080 and AtCg00220 and AtCg00270 and AtCg00300 and AtCg00550 and AtCg00560 and AtCg00570 and AtCg00580 and AtCg00690 and AtCg00700) or (ATTanz_1_CG10190 and ATTanz_1_CG10430 and ATTanz_1_CG11150 and ATTanz_1_CG11460 and ATTanz_1_1G15490 and ATTanz_1_1G42390 and ATTanz_1_1G59910 and ATTanz_1_1G70640 and ATTanz_1_2G14190 and ATTanz_1_2G29960 and ATTanz_1_3G30260 and ATTanz_1_3G46540 and ATTanz_1_4G14150 and AtCg00070 and AtCg00080 and AtCg00220 and AtCg00270 and AtCg00300 and AtCg00550 and AtCg00560 and AtCg00570 and AtCg00580 and AtCg00690 and AtCg00700) or (ATTanz_1_CG10040 and ATTanz_1_CG10590 and ATTanz_1_CG11030 and ATTanz_1_CG11570 and ATTanz_1_1G15490 and ATTanz_1_1G42390 and ATTanz_1_1G59910 and ATTanz_1_1G70640 and ATTanz_1_2G14190 and ATTanz_1_2G29960 and ATTanz_1_3G30260 and ATTanz_1_3G46540 and ATTanz_1_4G14150 and AtCg00070 and AtCg00080 and AtCg00220 and AtCg00270 and AtCg00300 and AtCg00550 and AtCg00560 and AtCg00570 and AtCg00580 and AtCg00690 and AtCg00700) or (ATTanz_1_CG10300 and ATTanz_1_CG10430 and ATTanz_1_CG11040 and ATTanz_1_CG11450 and ATTanz_1_1G15490 and ATTanz_1_1G42390 and ATTanz_1_1G59910 and ATTanz_1_1G70640 and ATTanz_1_2G14190 and ATTanz_1_2G29960 and ATTanz_1_3G30260 and ATTanz_1_3G46540 and ATTanz_1_4G14150 and AtCg00070 and AtCg00080 and AtCg00220 and AtCg00270 and AtCg00300 and AtCg00550 and AtCg00560 and AtCg00570 and AtCg00580 and AtCg00690 and AtCg00700) or (ATTanz_1_CG10300 and ATTanz_1_CG10430 and ATTanz_1_CG11030 and ATTanz_1_CG11460 and ATTanz_1_1G15490 and ATTanz_1_1G42390 and ATTanz_1_1G59910 and ATTanz_1_1G70640 and ATTanz_1_2G14190 and ATTanz_1_2G29960 and ATTanz_1_3G30260 and ATTanz_1_3G46540 and ATTanz_1_4G14150 and AtCg00070 and AtCg00080 and AtCg00220 and AtCg00270 and AtCg00300 and AtCg00550 and AtCg00560 and AtCg00570 and AtCg00580 and AtCg00690 and AtCg00700) or (ATTanz_1_CG10190 and ATTanz_1_CG10540 and ATTanz_1_CG11040 and ATTanz_1_CG11450 and ATTanz_1_1G15490 and ATTanz_1_1G42390 and ATTanz_1_1G59910 and ATTanz_1_1G70640 and ATTanz_1_2G14190 and ATTanz_1_2G29960 and ATTanz_1_3G30260 and ATTanz_1_3G46540 and ATTanz_1_4G14150 and AtCg00070 and AtCg00080 and AtCg00220 and AtCg00270 and AtCg00300 and AtCg00550 and AtCg00560 and AtCg00570 and AtCg00580 and AtCg00690 and AtCg00700) or (ATTanz_1_CG10190 and ATTanz_1_CG10540 and ATTanz_1_CG11030 and ATTanz_1_CG11460 and ATTanz_1_1G15490 and ATTanz_1_1G42390 and ATTanz_1_1G59910 and ATTanz_1_1G70640 and ATTanz_1_2G14190 and ATTanz_1_2G29960 and ATTanz_1_3G30260 and ATTanz_1_3G46540 and ATTanz_1_4G14150 and AtCg00070 and AtCg00080 and AtCg00220 and AtCg00270 and AtCg00300 and AtCg00550 and AtCg00560 and AtCg00570 and AtCg00580 and AtCg00690 and AtCg00700) or (ATTanz_1_CG10190 and ATTanz_1_CG10430 and ATTanz_1_CG11030 and ATTanz_1_CG11570 and ATTanz_1_1G15490 and ATTanz_1_1G42390 and ATTanz_1_1G59910 and ATTanz_1_1G70640 and ATTanz_1_2G14190 and ATTanz_1_2G29960 and ATTanz_1_3G30260 and ATTanz_1_3G46540 and ATTanz_1_4G14150 and AtCg00070 and AtCg00080 and AtCg00220 and AtCg00270 and AtCg00300 and AtCg00550 and AtCg00560 and AtCg00570 and AtCg00580 and AtCg00690 and AtCg00700) or (ATTanz_1_CG10110 and ATTanz_1_CG10500 and ATTanz_1_CG11260 and ATTanz_1_CG11350 and ATTanz_1_1G15490 and ATTanz_1_1G42390 and ATTanz_1_1G59910 and ATTanz_1_1G70640 and ATTanz_1_2G14190 and ATTanz_1_2G29960 and ATTanz_1_3G30260 and ATTanz_1_3G46540 and ATTanz_1_4G14150 and AtCg00070 and AtCg00080 and AtCg00220 and AtCg00270 and AtCg00300 and AtCg00550 and AtCg00560 and AtCg00570 and AtCg00580 and AtCg00690 and AtCg00700) or (ATTanz_1_CG10110 and ATTanz_1_CG10500 and ATTanz_1_CG11250 and ATTanz_1_CG11360 and ATTanz_1_1G15490 and ATTanz_1_1G42390 and ATTanz_1_1G59910 and ATTanz_1_1G70640 and ATTanz_1_2G14190 and ATTanz_1_2G29960 and ATTanz_1_3G30260 and ATTanz_1_3G46540 and ATTanz_1_4G14150 and AtCg00070 and AtCg00080 and AtCg00220 and AtCg00270 and AtCg00300 and AtCg00550 and AtCg00560 and AtCg00570 and AtCg00580 and AtCg00690 and AtCg00700) or (ATTanz_1_CG10110 and ATTanz_1_CG10500 and ATTanz_1_CG11160 and ATTanz_1_CG11450 and ATTanz_1_1G15490 and ATTanz_1_1G42390 and ATTanz_1_1G59910 and ATTanz_1_1G70640 and ATTanz_1_2G14190 and ATTanz_1_2G29960 and ATTanz_1_3G30260 and ATTanz_1_3G46540 and ATTanz_1_4G14150 and AtCg00070 and AtCg00080 and AtCg00220 and AtCg00270 and AtCg00300 and AtCg00550 and AtCg00560 and AtCg00570 and AtCg00580 and AtCg00690 and AtCg00700) or (ATTanz_1_CG10110 and ATTanz_1_CG10500 and ATTanz_1_CG11150 and ATTanz_1_CG11460 and ATTanz_1_1G15490 and ATTanz_1_1G42390 and ATTanz_1_1G59910 and ATTanz_1_1G70640 and ATTanz_1_2G14190 and ATTanz_1_2G29960 and ATTanz_1_3G30260 and ATTanz_1_3G46540 and ATTanz_1_4G14150 and AtCg00070 and AtCg00080 and AtCg00220 and AtCg00270 and AtCg00300 and AtCg00550 and AtCg00560 and AtCg00570 and AtCg00580 and AtCg00690 and AtCg00700) or (ATTanz_1_CG10360 and ATTanz_1_CG10540 and ATTanz_1_CG11150 and ATTanz_1_CG11160 and ATTanz_1_1G15490 and ATTanz_1_1G42390 and ATTanz_1_1G59910 and ATTanz_1_1G70640 and ATTanz_1_2G14190 and ATTanz_1_2G29960 and ATTanz_1_3G30260 and ATTanz_1_3G46540 and ATTanz_1_4G14150 and AtCg00070 and AtCg00080 and AtCg00220 and AtCg00270 and AtCg00300 and AtCg00550 and AtCg00560 and AtCg00570 and AtCg00580 and AtCg00690 and AtCg00700) or (ATTanz_1_CG10300 and ATTanz_1_CG10500 and ATTanz_1_CG11160 and ATTanz_1_CG11250 and ATTanz_1_1G15490 and ATTanz_1_1G42390 and ATTanz_1_1G59910 and ATTanz_1_1G70640 and ATTanz_1_2G14190 and ATTanz_1_2G29960 and ATTanz_1_3G30260 and ATTanz_1_3G46540 and ATTanz_1_4G14150 and AtCg00070 and AtCg00080 and AtCg00220 and AtCg00270 and AtCg00300 and AtCg00550 and AtCg00560 and AtCg00570 and AtCg00580 and AtCg00690 and AtCg00700) or (ATTanz_1_CG10300 and ATTanz_1_CG10500 and ATTanz_1_CG11150 and ATTanz_1_CG11260 and ATTanz_1_1G15490 and ATTanz_1_1G42390 and ATTanz_1_1G59910 and ATTanz_1_1G70640 and ATTanz_1_2G14190 and ATTanz_1_2G29960 and ATTanz_1_3G30260 and ATTanz_1_3G46540 and ATTanz_1_4G14150 and AtCg00070 and AtCg00080 and AtCg00220 and AtCg00270 and AtCg00300 and AtCg00550 and AtCg00560 and AtCg00570 and AtCg00580 and AtCg00690 and AtCg00700) or (ATTanz_1_CG10110 and ATTanz_1_CG10590 and ATTanz_1_CG11250 and ATTanz_1_CG11260 and ATTanz_1_1G15490 and ATTanz_1_1G42390 and ATTanz_1_1G59910 and ATTanz_1_1G70640 and ATTanz_1_2G14190 and ATTanz_1_2G29960 and ATTanz_1_3G30260 and ATTanz_1_3G46540 and ATTanz_1_4G14150 and AtCg00070 and AtCg00080 and AtCg00220 and AtCg00270 and AtCg00300 and AtCg00550 and AtCg00560 and AtCg00570 and AtCg00580 and AtCg00690 and AtCg00700) or (ATTanz_1_CG10110 and ATTanz_1_CG10590 and ATTanz_1_CG11160 and ATTanz_1_CG11350 and ATTanz_1_1G15490 and ATTanz_1_1G42390 and ATTanz_1_1G59910 and ATTanz_1_1G70640 and ATTanz_1_2G14190 and ATTanz_1_2G29960 and ATTanz_1_3G30260 and ATTanz_1_3G46540 and ATTanz_1_4G14150 and AtCg00070 and AtCg00080 and AtCg00220 and AtCg00270 and AtCg00300 and AtCg00550 and AtCg00560 and AtCg00570 and AtCg00580 and AtCg00690 and AtCg00700) or (ATTanz_1_CG10110 and ATTanz_1_CG10590 and ATTanz_1_CG11150 and ATTanz_1_CG11360 and ATTanz_1_1G15490 and ATTanz_1_1G42390 and ATTanz_1_1G59910 and ATTanz_1_1G70640 and ATTanz_1_2G14190 and ATTanz_1_2G29960 and ATTanz_1_3G30260 and ATTanz_1_3G46540 and ATTanz_1_4G14150 and AtCg00070 and AtCg00080 and AtCg00220 and AtCg00270 and AtCg00300 and AtCg00550 and AtCg00560 and AtCg00570 and AtCg00580 and AtCg00690 and AtCg00700) or (ATTanz_1_CG10110 and ATTanz_1_CG10500 and ATTanz_1_CG11030 and ATTanz_1_CG11570 and ATTanz_1_1G15490 and ATTanz_1_1G42390 and ATTanz_1_1G59910 and ATTanz_1_1G70640 and ATTanz_1_2G14190 and ATTanz_1_2G29960 and ATTanz_1_3G30260 and ATTanz_1_3G46540 and ATTanz_1_4G14150 and AtCg00070 and AtCg00080 and AtCg00220 and AtCg00270 and AtCg00300 and AtCg00550 and AtCg00560 and AtCg00570 and AtCg00580 and AtCg00690 and AtCg00700) or (ATTanz_1_CG10360 and ATTanz_1_CG10540 and ATTanz_1_CG10730 and ATTanz_1_CG11570 and ATTanz_1_1G15490 and ATTanz_1_1G42390 and ATTanz_1_1G59910 and ATTanz_1_1G70640 and ATTanz_1_2G14190 and ATTanz_1_2G29960 and ATTanz_1_3G30260 and ATTanz_1_3G46540 and ATTanz_1_4G14150 and AtCg00070 and AtCg00080 and AtCg00220 and AtCg00270 and AtCg00300 and AtCg00550 and AtCg00560 and AtCg00570 and AtCg00580 and AtCg00690 and AtCg00700) or (ATTanz_1_CG10360 and ATTanz_1_CG10430 and ATTanz_1_CG11160 and ATTanz_1_CG11250 and ATTanz_1_1G15490 and ATTanz_1_1G42390 and ATTanz_1_1G59910 and ATTanz_1_1G70640 and ATTanz_1_2G14190 and ATTanz_1_2G29960 and ATTanz_1_3G30260 and ATTanz_1_3G46540 and ATTanz_1_4G14150 and AtCg00070 and AtCg00080 and AtCg00220 and AtCg00270 and AtCg00300 and AtCg00550 and AtCg00560 and AtCg00570 and AtCg00580 and AtCg00690 and AtCg00700) or (ATTanz_1_CG10360 and ATTanz_1_CG10430 and ATTanz_1_CG11150 and ATTanz_1_CG11260 and ATTanz_1_1G15490 and ATTanz_1_1G42390 and ATTanz_1_1G59910 and ATTanz_1_1G70640 and ATTanz_1_2G14190 and ATTanz_1_2G29960 and ATTanz_1_3G30260 and ATTanz_1_3G46540 and ATTanz_1_4G14150 and AtCg00070 and AtCg00080 and AtCg00220 and AtCg00270 and AtCg00300 and AtCg00550 and AtCg00560 and AtCg00570 and AtCg00580 and AtCg00690 and AtCg00700) or (ATTanz_1_CG10300 and ATTanz_1_CG10590 and ATTanz_1_CG11150 and ATTanz_1_CG11160 and ATTanz_1_1G15490 and ATTanz_1_1G42390 and ATTanz_1_1G59910 and ATTanz_1_1G70640 and ATTanz_1_2G14190 and ATTanz_1_2G29960 and ATTanz_1_3G30260 and ATTanz_1_3G46540 and ATTanz_1_4G14150 and AtCg00070 and AtCg00080 and AtCg00220 and AtCg00270 and AtCg00300 and AtCg00550 and AtCg00560 and AtCg00570 and AtCg00580 and AtCg00690 and AtCg00700) or (ATTanz_1_CG10190 and ATTanz_1_CG10500 and ATTanz_1_CG11250 and ATTanz_1_CG11260 and ATTanz_1_1G15490 and ATTanz_1_1G42390 and ATTanz_1_1G59910 and ATTanz_1_1G70640 and ATTanz_1_2G14190 and ATTanz_1_2G29960 and ATTanz_1_3G30260 and ATTanz_1_3G46540 and ATTanz_1_4G14150 and AtCg00070 and AtCg00080 and AtCg00220 and AtCg00270 and AtCg00300 and AtCg00550 and AtCg00560 and AtCg00570 and AtCg00580 and AtCg00690 and AtCg00700) or (ATTanz_1_CG10190 and ATTanz_1_CG10500 and ATTanz_1_CG11160 and ATTanz_1_CG11350 and ATTanz_1_1G15490 and ATTanz_1_1G42390 and ATTanz_1_1G59910 and ATTanz_1_1G70640 and ATTanz_1_2G14190 and ATTanz_1_2G29960 and ATTanz_1_3G30260 and ATTanz_1_3G46540 and ATTanz_1_4G14150 and AtCg00070 and AtCg00080 and AtCg00220 and AtCg00270 and AtCg00300 and AtCg00550 and AtCg00560 and AtCg00570 and AtCg00580 and AtCg00690 and AtCg00700) or (ATTanz_1_CG10190 and ATTanz_1_CG10500 and ATTanz_1_CG11150 and ATTanz_1_CG11360 and ATTanz_1_1G15490 and ATTanz_1_1G42390 and ATTanz_1_1G59910 and ATTanz_1_1G70640 and ATTanz_1_2G14190 and ATTanz_1_2G29960 and ATTanz_1_3G30260 and ATTanz_1_3G46540 and ATTanz_1_4G14150 and AtCg00070 and AtCg00080 and AtCg00220 and AtCg00270 and AtCg00300 and AtCg00550 and AtCg00560 and AtCg00570 and AtCg00580 and AtCg00690 and AtCg00700) or (ATTanz_1_CG10110 and ATTanz_1_CG10590 and ATTanz_1_CG10930 and ATTanz_1_CG11570 and ATTanz_1_1G15490 and ATTanz_1_1G42390 and ATTanz_1_1G59910 and ATTanz_1_1G70640 and ATTanz_1_2G14190 and ATTanz_1_2G29960 and ATTanz_1_3G30260 and ATTanz_1_3G46540 and ATTanz_1_4G14150 and AtCg00070 and AtCg00080 and AtCg00220 and AtCg00270 and AtCg00300 and AtCg00550 and AtCg00560 and AtCg00570 and AtCg00580 and AtCg00690 and AtCg00700) or (ATTanz_1_CG10360 and ATTanz_1_CG10540 and ATTanz_1_CG11040 and ATTanz_1_CG11250 and ATTanz_1_1G15490 and ATTanz_1_1G42390 and ATTanz_1_1G59910 and ATTanz_1_1G70640 and ATTanz_1_2G14190 and ATTanz_1_2G29960 and ATTanz_1_3G30260 and ATTanz_1_3G46540 and ATTanz_1_4G14150 and AtCg00070 and AtCg00080 and AtCg00220 and AtCg00270 and AtCg00300 and AtCg00550 and AtCg00560 and AtCg00570 and AtCg00580 and AtCg00690 and AtCg00700) or (ATTanz_1_CG10360 and ATTanz_1_CG10540 and ATTanz_1_CG11030 and ATTanz_1_CG11260 and ATTanz_1_1G15490 and ATTanz_1_1G42390 and ATTanz_1_1G59910 and ATTanz_1_1G70640 and ATTanz_1_2G14190 and ATTanz_1_2G29960 and ATTanz_1_3G30260 and ATTanz_1_3G46540 and ATTanz_1_4G14150 and AtCg00070 and AtCg00080 and AtCg00220 and AtCg00270 and AtCg00300 and AtCg00550 and AtCg00560 and AtCg00570 and AtCg00580 and AtCg00690 and AtCg00700) or (ATTanz_1_CG10360 and ATTanz_1_CG10540 and ATTanz_1_CG10940 and ATTanz_1_CG11350 and ATTanz_1_1G15490 and ATTanz_1_1G42390 and ATTanz_1_1G59910 and ATTanz_1_1G70640 and ATTanz_1_2G14190 and ATTanz_1_2G29960 and ATTanz_1_3G30260 and ATTanz_1_3G46540 and ATTanz_1_4G14150 and AtCg00070 and AtCg00080 and AtCg00220 and AtCg00270 and AtCg00300 and AtCg00550 and AtCg00560 and AtCg00570 and AtCg00580 and AtCg00690 and AtCg00700) or (ATTanz_1_CG10360 and ATTanz_1_CG10540 and ATTanz_1_CG10930 and ATTanz_1_CG11360 and ATTanz_1_1G15490 and ATTanz_1_1G42390 and ATTanz_1_1G59910 and ATTanz_1_1G70640 and ATTanz_1_2G14190 and ATTanz_1_2G29960 and ATTanz_1_3G30260 and ATTanz_1_3G46540 and ATTanz_1_4G14150 and AtCg00070 and AtCg00080 and AtCg00220 and AtCg00270 and AtCg00300 and AtCg00550 and AtCg00560 and AtCg00570 and AtCg00580 and AtCg00690 and AtCg00700) or (ATTanz_1_CG10300 and ATTanz_1_CG10590 and ATTanz_1_CG10730 and ATTanz_1_CG11570 and ATTanz_1_1G15490 and ATTanz_1_1G42390 and ATTanz_1_1G59910 and ATTanz_1_1G70640 and ATTanz_1_2G14190 and ATTanz_1_2G29960 and ATTanz_1_3G30260 and ATTanz_1_3G46540 and ATTanz_1_4G14150 and AtCg00070 and AtCg00080 and AtCg00220 and AtCg00270 and AtCg00300 and AtCg00550 and AtCg00560 and AtCg00570 and AtCg00580 and AtCg00690 and AtCg00700) or (ATTanz_1_CG10300 and ATTanz_1_CG10500 and ATTanz_1_CG11040 and ATTanz_1_CG11350 and ATTanz_1_1G15490 and ATTanz_1_1G42390 and ATTanz_1_1G59910 and ATTanz_1_1G70640 and ATTanz_1_2G14190 and ATTanz_1_2G29960 and ATTanz_1_3G30260 and ATTanz_1_3G46540 and ATTanz_1_4G14150 and AtCg00070 and AtCg00080 and AtCg00220 and AtCg00270 and AtCg00300 and AtCg00550 and AtCg00560 and AtCg00570 and AtCg00580 and AtCg00690 and AtCg00700) or (ATTanz_1_CG10300 and ATTanz_1_CG10500 and ATTanz_1_CG11030 and ATTanz_1_CG11360 and ATTanz_1_1G15490 and ATTanz_1_1G42390 and ATTanz_1_1G59910 and ATTanz_1_1G70640 and ATTanz_1_2G14190 and ATTanz_1_2G29960 and ATTanz_1_3G30260 and ATTanz_1_3G46540 and ATTanz_1_4G14150 and AtCg00070 and AtCg00080 and AtCg00220 and AtCg00270 and AtCg00300 and AtCg00550 and AtCg00560 and AtCg00570 and AtCg00580 and AtCg00690 and AtCg00700) or (ATTanz_1_CG10300 and ATTanz_1_CG10500 and ATTanz_1_CG10940 and ATTanz_1_CG11450 and ATTanz_1_1G15490 and ATTanz_1_1G42390 and ATTanz_1_1G59910 and ATTanz_1_1G70640 and ATTanz_1_2G14190 and ATTanz_1_2G29960 and ATTanz_1_3G30260 and ATTanz_1_3G46540 and ATTanz_1_4G14150 and AtCg00070 and AtCg00080 and AtCg00220 and AtCg00270 and AtCg00300 and AtCg00550 and AtCg00560 and AtCg00570 and AtCg00580 and AtCg00690 and AtCg00700) or (ATTanz_1_CG10300 and ATTanz_1_CG10500 and ATTanz_1_CG10930 and ATTanz_1_CG11460 and ATTanz_1_1G15490 and ATTanz_1_1G42390 and ATTanz_1_1G59910 and ATTanz_1_1G70640 and ATTanz_1_2G14190 and ATTanz_1_2G29960 and ATTanz_1_3G30260 and ATTanz_1_3G46540 and ATTanz_1_4G14150 and AtCg00070 and AtCg00080 and AtCg00220 and AtCg00270 and AtCg00300 and AtCg00550 and AtCg00560 and AtCg00570 and AtCg00580 and AtCg00690 and AtCg00700) or (ATTanz_1_CG10190 and ATTanz_1_CG10590 and ATTanz_1_CG11160 and ATTanz_1_CG11250 and ATTanz_1_1G15490 and ATTanz_1_1G42390 and ATTanz_1_1G59910 and ATTanz_1_1G70640 and ATTanz_1_2G14190 and ATTanz_1_2G29960 and ATTanz_1_3G30260 and ATTanz_1_3G46540 and ATTanz_1_4G14150 and AtCg00070 and AtCg00080 and AtCg00220 and AtCg00270 and AtCg00300 and AtCg00550 and AtCg00560 and AtCg00570 and AtCg00580 and AtCg00690 and AtCg00700) or (ATTanz_1_CG10190 and ATTanz_1_CG10590 and ATTanz_1_CG11150 and ATTanz_1_CG11260 and ATTanz_1_1G15490 and ATTanz_1_1G42390 and ATTanz_1_1G59910 and ATTanz_1_1G70640 and ATTanz_1_2G14190 and ATTanz_1_2G29960 and ATTanz_1_3G30260 and ATTanz_1_3G46540 and ATTanz_1_4G14150 and AtCg00070 and AtCg00080 and AtCg00220 and AtCg00270 and AtCg00300 and AtCg00550 and AtCg00560 and AtCg00570 and AtCg00580 and AtCg00690 and AtCg00700) or (ATTanz_1_CG10190 and ATTanz_1_CG10500 and ATTanz_1_CG10930 and ATTanz_1_CG11570 and ATTanz_1_1G15490 and ATTanz_1_1G42390 and ATTanz_1_1G59910 and ATTanz_1_1G70640 and ATTanz_1_2G14190 and ATTanz_1_2G29960 and ATTanz_1_3G30260 and ATTanz_1_3G46540 and ATTanz_1_4G14150 and AtCg00070 and AtCg00080 and AtCg00220 and AtCg00270 and AtCg00300 and AtCg00550 and AtCg00560 and AtCg00570 and AtCg00580 and AtCg00690 and AtCg00700) or (ATTanz_1_CG10110 and ATTanz_1_CG10590 and ATTanz_1_CG11040 and ATTanz_1_CG11450 and ATTanz_1_1G15490 and ATTanz_1_1G42390 and ATTanz_1_1G59910 and ATTanz_1_1G70640 and ATTanz_1_2G14190 and ATTanz_1_2G29960 and ATTanz_1_3G30260 and ATTanz_1_3G46540 and ATTanz_1_4G14150 and AtCg00070 and AtCg00080 and AtCg00220 and AtCg00270 and AtCg00300 and AtCg00550 and AtCg00560 and AtCg00570 and AtCg00580 and AtCg00690 and AtCg00700) or (ATTanz_1_CG10110 and ATTanz_1_CG10590 and ATTanz_1_CG11030 and ATTanz_1_CG11460 and ATTanz_1_1G15490 and ATTanz_1_1G42390 and ATTanz_1_1G59910 and ATTanz_1_1G70640 and ATTanz_1_2G14190 and ATTanz_1_2G29960 and ATTanz_1_3G30260 and ATTanz_1_3G46540 and ATTanz_1_4G14150 and AtCg00070 and AtCg00080 and AtCg00220 and AtCg00270 and AtCg00300 and AtCg00550 and AtCg00560 and AtCg00570 and AtCg00580 and AtCg00690 and AtCg00700) or (ATTanz_1_CG10040 and ATTanz_1_CG10540 and ATTanz_1_CG11260 and ATTanz_1_CG11350 and ATTanz_1_1G15490 and ATTanz_1_1G42390 and ATTanz_1_1G59910 and ATTanz_1_1G70640 and ATTanz_1_2G14190 and ATTanz_1_2G29960 and ATTanz_1_3G30260 and ATTanz_1_3G46540 and ATTanz_1_4G14150 and AtCg00070 and AtCg00080 and AtCg00220 and AtCg00270 and AtCg00300 and AtCg00550 and AtCg00560 and AtCg00570 and AtCg00580 and AtCg00690 and AtCg00700) or (ATTanz_1_CG10040 and ATTanz_1_CG10540 and ATTanz_1_CG11250 and ATTanz_1_CG11360 and ATTanz_1_1G15490 and ATTanz_1_1G42390 and ATTanz_1_1G59910 and ATTanz_1_1G70640 and ATTanz_1_2G14190 and ATTanz_1_2G29960 and ATTanz_1_3G30260 and ATTanz_1_3G46540 and ATTanz_1_4G14150 and AtCg00070 and AtCg00080 and AtCg00220 and AtCg00270 and AtCg00300 and AtCg00550 and AtCg00560 and AtCg00570 and AtCg00580 and AtCg00690 and AtCg00700) or (ATTanz_1_CG10040 and ATTanz_1_CG10540 and ATTanz_1_CG11160 and ATTanz_1_CG11450 and ATTanz_1_1G15490 and ATTanz_1_1G42390 and ATTanz_1_1G59910 and ATTanz_1_1G70640 and ATTanz_1_2G14190 and ATTanz_1_2G29960 and ATTanz_1_3G30260 and ATTanz_1_3G46540 and ATTanz_1_4G14150 and AtCg00070 and AtCg00080 and AtCg00220 and AtCg00270 and AtCg00300 and AtCg00550 and AtCg00560 and AtCg00570 and AtCg00580 and AtCg00690 and AtCg00700) or (ATTanz_1_CG10040 and ATTanz_1_CG10540 and ATTanz_1_CG11150 and ATTanz_1_CG11460 and ATTanz_1_1G15490 and ATTanz_1_1G42390 and ATTanz_1_1G59910 and ATTanz_1_1G70640 and ATTanz_1_2G14190 and ATTanz_1_2G29960 and ATTanz_1_3G30260 and ATTanz_1_3G46540 and ATTanz_1_4G14150 and AtCg00070 and AtCg00080 and AtCg00220 and AtCg00270 and AtCg00300 and AtCg00550 and AtCg00560 and AtCg00570 and AtCg00580 and AtCg00690 and AtCg00700) or (ATTanz_1_CG10040 and ATTanz_1_CG10430 and ATTanz_1_CG11150 and ATTanz_1_CG11570 and ATTanz_1_1G15490 and ATTanz_1_1G42390 and ATTanz_1_1G59910 and ATTanz_1_1G70640 and ATTanz_1_2G14190 and ATTanz_1_2G29960 and ATTanz_1_3G30260 and ATTanz_1_3G46540 and ATTanz_1_4G14150 and AtCg00070 and AtCg00080 and AtCg00220 and AtCg00270 and AtCg00300 and AtCg00550 and AtCg00560 and AtCg00570 and AtCg00580 and AtCg00690 and AtCg00700) or (ATTanz_1_CG10360 and ATTanz_1_CG10430 and ATTanz_1_CG11040 and ATTanz_1_CG11350 and ATTanz_1_1G15490 and ATTanz_1_1G42390 and ATTanz_1_1G59910 and ATTanz_1_1G70640 and ATTanz_1_2G14190 and ATTanz_1_2G29960 and ATTanz_1_3G30260 and ATTanz_1_3G46540 and ATTanz_1_4G14150 and AtCg00070 and AtCg00080 and AtCg00220 and AtCg00270 and AtCg00300 and AtCg00550 and AtCg00560 and AtCg00570 and AtCg00580 and AtCg00690 and AtCg00700) or (ATTanz_1_CG10360 and ATTanz_1_CG10430 and ATTanz_1_CG11030 and ATTanz_1_CG11360 and ATTanz_1_1G15490 and ATTanz_1_1G42390 and ATTanz_1_1G59910 and ATTanz_1_1G70640 and ATTanz_1_2G14190 and ATTanz_1_2G29960 and ATTanz_1_3G30260 and ATTanz_1_3G46540 and ATTanz_1_4G14150 and AtCg00070 and AtCg00080 and AtCg00220 and AtCg00270 and AtCg00300 and AtCg00550 and AtCg00560 and AtCg00570 and AtCg00580 and AtCg00690 and AtCg00700) or (ATTanz_1_CG10360 and ATTanz_1_CG10430 and ATTanz_1_CG10940 and ATTanz_1_CG11450 and ATTanz_1_1G15490 and ATTanz_1_1G42390 and ATTanz_1_1G59910 and ATTanz_1_1G70640 and ATTanz_1_2G14190 and ATTanz_1_2G29960 and ATTanz_1_3G30260 and ATTanz_1_3G46540 and ATTanz_1_4G14150 and AtCg00070 and AtCg00080 and AtCg00220 and AtCg00270 and AtCg00300 and AtCg00550 and AtCg00560 and AtCg00570 and AtCg00580 and AtCg00690 and AtCg00700) or (ATTanz_1_CG10360 and ATTanz_1_CG10430 and ATTanz_1_CG10930 and ATTanz_1_CG11460 and ATTanz_1_1G15490 and ATTanz_1_1G42390 and ATTanz_1_1G59910 and ATTanz_1_1G70640 and ATTanz_1_2G14190 and ATTanz_1_2G29960 and ATTanz_1_3G30260 and ATTanz_1_3G46540 and ATTanz_1_4G14150 and AtCg00070 and AtCg00080 and AtCg00220 and AtCg00270 and AtCg00300 and AtCg00550 and AtCg00560 and AtCg00570 and AtCg00580 and AtCg00690 and AtCg00700) or (ATTanz_1_CG10300 and ATTanz_1_CG10590 and ATTanz_1_CG11040 and ATTanz_1_CG11250 and ATTanz_1_1G15490 and ATTanz_1_1G42390 and ATTanz_1_1G59910 and ATTanz_1_1G70640 and ATTanz_1_2G14190 and ATTanz_1_2G29960 and ATTanz_1_3G30260 and